One subsystem of Model Exported from COBRA Toolbox (hongzhonglu/yeast_GEM_multi_omics_analysis), a genome-scale metabolic model of Saccharomyces cerevisiae S288C: 19 reactions and 14 genes.

1. acyl-CoA:sterol acyltransferase (oleoyl-CoA:ergosterol), ER membrane
   oleoyl-CoA + ergosterol → CoA + ergosteryl oleate  (cytoplasm)
   Genes: ARE1 [YCR048W] or ARE2 [YNR019W]
   Note: rxnDirection curated (PR #227)

2. C-22 sterol desaturase (NADP)
   ergosta-5,7,24(28)-trien-3beta-ol + H+ + NADPH + oxygen → ergosta-5,7,22,24(28)-tetraen-3beta-ol + 2 H2O + NADP(+)  (cytoplasm)
   Genes: ERG5 [YMR015C]

3. C-3 sterol dehydrogenase
   NADP(+) + zymosterol intermediate 1c → CO2 + NADPH + zymosterol intermediate 2  (cytoplasm)
   Genes: ERG26 [YGL001C]
   Note: model.S(601,210) curated (PR #222)

4. C-3 sterol keto reductase (zymosterol)
   H+ + NADPH + zymosterol intermediate 2 → NADP(+) + zymosterol  (cytoplasm)
   Genes: ERG27 [YLR100W]

5. cholestenol delta-isomerase, lumped reaction
   oxygen + S-adenosyl-L-methionine + zymosterol → ergosta-5,7,22,24(28)-tetraen-3beta-ol + H+ + 2 H2O + S-adenosyl-L-homocysteine  (cytoplasm)

6. C-8 sterol isomerase
   fecosterol → episterol  (cytoplasm)
   Genes: ERG2 [YMR202W]

7. C-s24 sterol reductase
   ergosta-5,7,22,24(28)-tetraen-3beta-ol + H+ + NADPH → ergosterol + NADP(+)  (cytoplasm)
   Genes: ERG4 [YGL012W]

8. lanosterol synthase
   (S)-2,3-epoxysqualene → lanosterol  (cytoplasm)
   Genes: ERG7 [YHR072W]

9. cytochrome P450 lanosterol 14-alpha-demethylase (NADP)
   2 H+ + lanosterol + 3 NADPH + 3 oxygen → 4,4-dimethyl-5alpha-cholesta-8,14,24-trien-3beta-ol + formate + 4 H2O + 3 NADP(+)  (cytoplasm)
   Genes: ERG11 [YHR007C] and NCP1 [YHR042W]

10. C-14 sterol reductase
   4,4-dimethyl-5alpha-cholesta-8,14,24-trien-3beta-ol + H+ + NADPH → 14-demethyllanosterol + NADP(+)  (cytoplasm)
   Genes: ERG24 [YNL280C]

11. C-4 sterol methyl oxidase (4,4-dimethylzymosterol)
   14-demethyllanosterol + 5 H+ + 3 oxygen + 6 Ferrocytochrome b5 → 4beta-methylzymosterol-4alpha-carboxylic acid + 4 H2O + 6 Ferricytochrome b5  (cytoplasm)
   Genes: ERG25 [YGR060W]
   Note: model.S(601,217) curated (PR #222)

12. C-3 sterol dehydrogenase (4-methylzymosterol)
   4beta-methylzymosterol-4alpha-carboxylic acid + NAD → 3-dehydro-4-methylzymosterol + CO2 + NADH  (cytoplasm)
   Genes: ERG26 [YGL001C]
   Note: model.S(601,211) curated (PR #222)

13. C-3 sterol keto reductase (4-methylzymosterol)
   3-dehydro-4-methylzymosterol + H+ + NADPH → 4alpha-methylzymosterol + NADP(+)  (cytoplasm)
   Genes: ERG27 [YLR100W]

14. C-4 methyl sterol oxidase
   4alpha-methylzymosterol + H+ + NADPH + oxygen → H2O + NADP(+) + zymosterol intermediate 1a  (cytoplasm)
   Genes: ERG25 [YGR060W]

15. C-4 methyl sterol oxidase
   H+ + NADPH + oxygen + zymosterol intermediate 1a → 2 H2O + NADP(+) + zymosterol intermediate 1b  (cytoplasm)
   Genes: ERG25 [YGR060W]

16. C-4 methyl sterol oxidase
   NADPH + oxygen + zymosterol intermediate 1b → H2O + NADP(+) + zymosterol intermediate 1c  (cytoplasm)
   Genes: ERG25 [YGR060W]
   Note: model.S(601,216) curated (PR #222)

17. squalene epoxidase (NAD)
   H+ + NADH + oxygen + squalene → (S)-2,3-epoxysqualene + H2O + NAD  (cytoplasm)
   Genes: ERG1 [YGR175C]

18. squalene epoxidase (NADP)
   H+ + NADPH + oxygen + squalene → (S)-2,3-epoxysqualene + H2O + NADP(+)  (cytoplasm)
   Genes: ERG1 [YGR175C]

19. squalene synthase
   2 farnesyl diphosphate + H+ + NADPH → 2 diphosphate + NADP(+) + squalene  (cytoplasm)
   Genes: ERG9 [YHR190W]

Subsystem: Steroid biosynthesis